MegaModel for ASV00192 from 2 GCFs (ModelSEED/ProjectNotebooks): Glycolysis / Gluconeogenesis
Organism: an organism or community that the file does not name
19 reactions and 21 genes.
The model file names no subsystems; reactions are grouped by the subsystem or pathway that their identifiers have in BiGG, VMH, KEGG or MetaCyc, so a group may be only a fragment of its pathway.

- D-Glycerate 2-phosphate <=> H2O + Phosphoenolpyruvate in the cytosol. Enolase (EC 4.2.1.11), encoded by 553206.4.1671_3.peg.
- ADP + H+ + Phosphoenolpyruvate => ATP + Pyruvate in the cytosol. Pyruvate Kinase (EC 2.7.1.40), encoded by 553206.4.1567_36.peg.
- L-lactate + NAD+ <=> H+ + NADH + Pyruvate in the cytosol. L-Lactate Dehydrogenase (EC 1.1.1.27), encoded by g.2253.peg.1124 or g.2253.peg.1124.
- beta-D-glucose 6-phosphate <=> D-Fructose 6-phosphate in the cytosol. beta-D-Glucose 6-phosphate ketol-isomerase (EC 5.3.1.9), encoded by g.2253.peg.396.
- ATP + D-Fructose 6-phosphate => ADP + D-Fructose 1,6-bisphosphate + H+ in the cytosol. Phosphofructokinase (EC 2.7.1.11), encoded by 553206.4.870_22.peg.
- D-Fructose 1,6-bisphosphate <=> Dihydroxyacetone phosphate + Glyceraldehyde 3-phosphate in the cytosol. Fructose-Bisphosphate Aldolase (EC 4.1.2.13), encoded by 553206.4.1823_5.peg.
- Dihydroxyacetone phosphate <=> Glyceraldehyde 3-phosphate in the cytosol. Triose-Phosphate Isomerase (EC 5.3.1.1), encoded by 553206.4.1309_45.peg.
- Glyceraldehyde 3-phosphate + NAD+ + phosphate <=> 3-Phospho-D-glyceroyl phosphate + H+ + NADH in the cytosol. Glyceraldehyde-3-Phosphate Dehydrogenase (EC 1.2.1.12, 1.2.1.59), encoded by 553206.4.1311_11.peg.
- Glyceraldehyde 3-phosphate + NADP+ + phosphate <=> 3-Phospho-D-glyceroyl phosphate + H+ + NADPH in the cytosol. D-Glyceraldehyde-3-phosphate:NADP+ oxidoreductase(phosphorylating) (EC 1.2.1.13, 1.2.1.59), encoded by 553206.4.1690_15.peg.
- 3-Phospho-D-glycerate + ATP <=> 3-Phospho-D-glyceroyl phosphate + ADP in the cytosol. Phosphoglycerate Kinase (EC 2.7.2.3), encoded by 553206.4.1310_30.peg.
- D-Fructose 1,6-bisphosphate + H2O => D-Fructose 6-phosphate + phosphate in the cytosol. Fructose-Bisphosphatase (EC 3.1.3.11), encoded by 553206.4.709_10.peg.
- D-Glucose 6-phosphate <=> D-Fructose 6-phosphate in the cytosol. Glucose-6-Phosphate Isomerase (EC 5.3.1.9), encoded by 553206.4.1109_27.peg.
- Dihydrolipolprotein + NAD+ => H+ + Lipoylprotein + NADH in the cytosol. glycine-cleavage complex (EC 1.8.1.4), encoded by g.2253.peg.1487 or g.2253.peg.1632 or (g.2253.peg.1028 and g.2253.peg.1925) or (unknown gene and g.2253.peg.1925 and unknown gene).
- Glycogen + phosphate => D-Glucose 1-phosphate in the cytosol. glycogen phosphorylase, encoded by g.2253.peg.83.
- ATP + D-Glucose 1-phosphate + H+ => ADP alpha-D-glucoside(2-) + Diphosphate in the cytosol. glucose-1-phosphate adenylyltransferase (EC 2.7.7.27), encoded by unknown gene and g.2253.peg.1161.
- dihydrolipoamide + NAD+ => H+ + lipoamide + NADH in the cytosol. pyruvate dehydrogenase (dihydrolipoamide dehydrogenase) (EC 1.8.1.4), encoded by g.2253.peg.1487 or g.2253.peg.1632.
- GTP + Oxaloacetate => CO2 + GDP + Phosphoenolpyruvate in the cytosol. Phosphoenolpyruvate Carboxykinase (GTP) (EC 4.1.1.32), encoded by 553206.4.462_21.peg.
- D-Glycerate 2-phosphate <=> 3-Phospho-D-glycerate in the cytosol. Phosphoglycerate Mutase (EC 5.4.2.1, 5.4.2.11, 5.4.2.12), encoded by 553206.4.556_33.peg.
- D-Glyceraldehyde + H2O + NAD+ <=> D-glycerate + 2 H+ + NADH in the cytosol. D-Glyceraldehyde:NAD+ Oxidoreductase Ec:1.2.1.3, encoded by g.2253.peg.700.